A KEGG organism pathway
Organism: Vreelandella venusta Y2 (Prokaryotes > Bacteria > other Gammaproteobacteria > Vreelandella)
Projected from a reference pathway through KEGG orthologs, so not all of it need apply to this organism.
Only part of this genome's gene assignments is listed here.

Reaction sequence 1
(1) Benzoate => (1R,6S)-1,6-Dihydroxycyclohexa-2,4-diene-1-carboxylate. Benzoate + NADH + H+ + Oxygen <=> (1R,6S)-1,6-Dihydroxycyclohexa-2,4-diene-1-carboxylate + NAD+ (R05621, EC 1.14.12.10). Catalysed by benzoate/toluate 1,2-dioxygenase subunit alpha: CLM76_07025, CLM76_07055; benzoate/toluate 1,2-dioxygenase subunit beta: benB (CLM76_07030), benB (CLM76_07060); benzoate/toluate 1,2-dioxygenase reductase component: CLM76_07035.
(2) (1R,6S)-1,6-Dihydroxycyclohexa-2,4-diene-1-carboxylate => Catechol. (1R,6S)-1,6-Dihydroxycyclohexa-2,4-diene-1-carboxylate + NAD+ <=> Catechol + NADH + CO2 + H+ (R00813, EC 1.3.1.25). Catalysed by dihydroxycyclohexadiene carboxylate dehydrogenase: benD (CLM76_07040).
(3) New starting compound: Toluate => cis-1,2-Dihydroxy-4-methylcyclohexa-3,5-diene-1-carboxylate. Toluate + Oxygen + NADH + H+ <=> cis-1,2-Dihydroxy-4-methylcyclohexa-3,5-diene-1-carboxylate + NAD+ (R05290, EC 1.14.12.-). Catalysed by benzoate/toluate 1,2-dioxygenase subunit alpha: CLM76_07025, CLM76_07055; benzoate/toluate 1,2-dioxygenase subunit beta: benB; benzoate/toluate 1,2-dioxygenase reductase component: CLM76_07035.
(4) cis-1,2-Dihydroxy-4-methylcyclohexa-3,5-diene-1-carboxylate => 4-Methylcatechol. cis-1,2-Dihydroxy-4-methylcyclohexa-3,5-diene-1-carboxylate + NAD+ <=> 4-Methylcatechol + CO2 + NADH + H+ (R05292, EC 1.3.1.67). Catalysed by dihydroxycyclohexadiene carboxylate dehydrogenase: benD.
(5) New starting compound: o-Toluate => 1,2-Dihydroxy-6-methylcyclohexa-3,5-dienecarboxylate. o-Toluate + Oxygen + NADH + H+ <=> 1,2-Dihydroxy-6-methylcyclohexa-3,5-dienecarboxylate + NAD+ (R05428, EC 1.14.12.-). Catalysed by benzoate/toluate 1,2-dioxygenase subunit alpha: CLM76_07025, CLM76_07055; benzoate/toluate 1,2-dioxygenase subunit beta: benB; benzoate/toluate 1,2-dioxygenase reductase component: CLM76_07035.
(6) 1,2-Dihydroxy-6-methylcyclohexa-3,5-dienecarboxylate => 2,3-Dihydroxytoluene. 1,2-Dihydroxy-6-methylcyclohexa-3,5-dienecarboxylate + NAD+ <=> 2,3-Dihydroxytoluene + NADH + CO2 + H+ (R05314, EC 1.3.1.68). Catalysed by dihydroxycyclohexadiene carboxylate dehydrogenase: benD.
(7) New starting compound: m-Methylbenzoate => 1,6-Dihydroxy-5-methylcyclohexa-2,4-dienecarboxylate. m-Methylbenzoate + NADH + Oxygen + H+ <=> 1,6-Dihydroxy-5-methylcyclohexa-2,4-dienecarboxylate + NAD+ (R05665, EC 1.14.12.-). Catalysed by benzoate/toluate 1,2-dioxygenase subunit alpha: CLM76_07025, CLM76_07055; benzoate/toluate 1,2-dioxygenase subunit beta: benB; benzoate/toluate 1,2-dioxygenase reductase component: CLM76_07035.
(8) 1,6-Dihydroxy-5-methylcyclohexa-2,4-dienecarboxylate => 2,3-Dihydroxytoluene. 1,6-Dihydroxy-5-methylcyclohexa-2,4-dienecarboxylate + NAD+ <=> 2,3-Dihydroxytoluene + CO2 + NADH + H+ (R05309, EC 1.3.1.-). Catalysed by dihydroxycyclohexadiene carboxylate dehydrogenase: benD.

Reaction sequence 2
(1) Catechol => cis,cis-Muconate. Catechol + Oxygen <=> cis,cis-Muconate (R00817, EC 1.13.11.1). Catalysed by catechol 1,2-dioxygenase: catA (CLM76_07020), catA (CLM76_07050).
(2) cis,cis-Muconate <=> (S)-5-Oxo-2,5-dihydrofuran-2-acetate (R06989, EC 5.5.1.1). Catalysed by muconate cycloisomerase: CLM76_07010.
(3) (S)-5-Oxo-2,5-dihydrofuran-2-acetate <=> 2-Oxo-2,3-dihydrofuran-5-acetate (R06990, EC 5.3.3.4). Catalysed by muconolactone D-isomerase: catC (CLM76_07015).
(4) 2-Oxo-2,3-dihydrofuran-5-acetate => 3-Oxoadipate. 2-Oxo-2,3-dihydrofuran-5-acetate + H2O <=> 3-Oxoadipate (R02991, EC 3.1.1.24). Catalysed by 3-oxoadipate enol-lactonase / 4-carboxymuconolactone decarboxylase: CLM76_07185.

Further reactions
  2-Hydroxymuconate <=> gamma-Oxalocrotonate (R03966, EC 5.3.2.6). Catalysed by 4-oxalocrotonate tautomerase: CLM76_06040, CLM76_06920.
  4-Hydroxy-2-oxopentanoate => Pyruvate + Acetaldehyde. Acetaldehyde + Pyruvate <=> 4-Hydroxy-2-oxopentanoate (R00750, EC 4.1.3.39). Catalysed by 4-hydroxy 2-oxovalerate aldolase: CLM76_17715.
  2-Hydroxy-5-methyl-cis,cis-muconate <=> 2-Oxo-5-methyl-cis-muconate (R05389, EC 5.3.2.6). Catalysed by 4-oxalocrotonate tautomerase: CLM76_06040, CLM76_06920.
  4-Methylcatechol => 3-Methyl-cis,cis-hexadienedioate. 4-Methylcatechol + Oxygen <=> 3-Methyl-cis,cis-hexadienedioate (R05299, EC 1.13.11.1). Catalysed by catechol 1,2-dioxygenase: catA.
  3-Methyl-cis,cis-hexadienedioate <=> 3-Methylmuconolactone (R09229, EC 5.5.1.1). Catalysed by muconate cycloisomerase: CLM76_07010.
  Toluate => cis-1,2-Dihydroxy-4-methylcyclohexa-3,5-diene-1-carboxylate. Toluate + Oxygen + NADPH + H+ <=> cis-1,2-Dihydroxy-4-methylcyclohexa-3,5-diene-1-carboxylate + NADP+ (R05291, EC 1.14.12.-). Catalysed by benzoate/toluate 1,2-dioxygenase subunit alpha: CLM76_07025, CLM76_07055; benzoate/toluate 1,2-dioxygenase subunit beta: benB; benzoate/toluate 1,2-dioxygenase reductase component: CLM76_07035.
  cis-1,2-Dihydroxy-4-methylcyclohexa-3,5-diene-1-carboxylate => 4-Methylcatechol. cis-1,2-Dihydroxy-4-methylcyclohexa-3,5-diene-1-carboxylate + NADP+ <=> 4-Methylcatechol + CO2 + NADPH + H+ (R05293, EC 1.3.1.67). Catalysed by dihydroxycyclohexadiene carboxylate dehydrogenase: benD.
  3,4-Dihydroxybenzoate => 3-Carboxy-cis,cis-muconate. 3,4-Dihydroxybenzoate + Oxygen <=> 3-Carboxy-cis,cis-muconate (R01631, EC 1.13.11.3). Catalysed by protocatechuate 3,4-dioxygenase, alpha subunit: pcaG (CLM76_07195); protocatechuate 3,4-dioxygenase, beta subunit: pcaH (CLM76_07190).
  3-Carboxy-cis,cis-muconate => 2-Carboxy-2,5-dihydro-5-oxofuran-2-acetate. 2-Carboxy-2,5-dihydro-5-oxofuran-2-acetate <=> 3-Carboxy-cis,cis-muconate (R03307, EC 5.5.1.2). Catalysed by 3-carboxy-cis,cis-muconate cycloisomerase: CLM76_07165.
  2-Carboxy-2,5-dihydro-5-oxofuran-2-acetate => 2-Oxo-2,3-dihydrofuran-5-acetate. 2-Carboxy-2,5-dihydro-5-oxofuran-2-acetate <=> 2-Oxo-2,3-dihydrofuran-5-acetate + CO2 (R03470, EC 4.1.1.44). Catalysed by 4-carboxymuconolactone decarboxylase: CLM76_06820; 3-oxoadipate enol-lactonase / 4-carboxymuconolactone decarboxylase: CLM76_07185.
  4-Hydroxybenzoate => 3,4-Dihydroxybenzoate. 4-Hydroxybenzoate + Oxygen + NADPH + H+ <=> 3,4-Dihydroxybenzoate + NADP+ + H2O (R01298, EC 1.14.13.2). Catalysed by p-hydroxybenzoate 3-monooxygenase: pobA (CLM76_07225).
  Benzoate => (1R,6S)-1,6-Dihydroxycyclohexa-2,4-diene-1-carboxylate. Benzoate + NADPH + H+ + Oxygen <=> (1R,6S)-1,6-Dihydroxycyclohexa-2,4-diene-1-carboxylate + NADP+ (R05622, EC 1.14.12.10). Catalysed by benzoate/toluate 1,2-dioxygenase subunit alpha: CLM76_07025, CLM76_07055; benzoate/toluate 1,2-dioxygenase subunit beta: benB; benzoate/toluate 1,2-dioxygenase reductase component: CLM76_07035.
  Salicylate => Catechol. Salicylate + Oxygen + NADH + H+ <=> Catechol + CO2 + NAD+ + H2O (R00818, EC 1.14.13.1). Catalysed by salicylate hydroxylase: salA (CLM76_07000).
  Phenol => 4-Hydroxybenzoate. 4-Hydroxybenzoate <=> Phenol + CO2 (R01238, EC 4.1.1.61). Catalysed by flavin prenyltransferase: CLM76_13855.
  1-Hydroxy-2-naphthoate => Naphthalene-1,2-diol. 1-Hydroxy-2-naphthoate + NADH + H+ + Oxygen <=> Naphthalene-1,2-diol + CO2 + NAD+ + H2O (R05632, EC 1.14.13.1). Catalysed by salicylate hydroxylase: salA.
  3-Methylsalicylate => 2,3-Dihydroxytoluene. 3-Methylsalicylate + Oxygen + NADH + H+ <=> 2,3-Dihydroxytoluene + NAD+ + CO2 + H2O (R06915, EC 1.14.13.1). Catalysed by salicylate hydroxylase: salA.
  1-Hydroxymethylnaphthalene => 1-Naphthaldehyde. 1-Hydroxymethylnaphthalene + NAD+ <=> 1-Naphthaldehyde + NADH + H+ (R06917, EC 1.1.1.1). Catalysed by alcohol dehydrogenase: CLM76_05915; S-(hydroxymethyl)glutathione dehydrogenase / alcohol dehydrogenase: CLM76_01405; alcohol dehydrogenase, propanol-preferring: CLM76_01925, CLM76_05915.
  (2-Naphthyl)methanol => 2-Naphthaldehyde. (2-Naphthyl)methanol + NAD+ <=> 2-Naphthaldehyde + NADH + H+ (R06927, EC 1.1.1.1). Catalysed by alcohol dehydrogenase: CLM76_05915; S-(hydroxymethyl)glutathione dehydrogenase / alcohol dehydrogenase: CLM76_01405; alcohol dehydrogenase, propanol-preferring: CLM76_01925, CLM76_05915.
  2-Fluorobenzoate => 6-Fluorocyclohexadiene-cis,cis-1,2-diol-1-carboxylate. 2-Fluorobenzoate + NADH + H+ + Oxygen <=> 6-Fluorocyclohexadiene-cis,cis-1,2-diol-1-carboxylate + NAD+ (R08101, EC 1.14.12.10). Catalysed by benzoate/toluate 1,2-dioxygenase subunit alpha: CLM76_07025, CLM76_07055; benzoate/toluate 1,2-dioxygenase subunit beta: benB; benzoate/toluate 1,2-dioxygenase reductase component: CLM76_07035.
  3-Fluorobenzoate => 5-Fluorocyclohexadiene-cis,cis-1,2-diol-1-carboxylate. 3-Fluorobenzoate + NADH + H+ + Oxygen <=> 5-Fluorocyclohexadiene-cis,cis-1,2-diol-1-carboxylate + NAD+ (R08109, EC 1.14.12.10). Catalysed by benzoate/toluate 1,2-dioxygenase subunit alpha: CLM76_07025, CLM76_07055; benzoate/toluate 1,2-dioxygenase subunit beta: benB; benzoate/toluate 1,2-dioxygenase reductase component: CLM76_07035.
  5-Fluorocyclohexadiene-cis,cis-1,2-diol-1-carboxylate => 4-Fluorocatechol. 5-Fluorocyclohexadiene-cis,cis-1,2-diol-1-carboxylate + NAD+ <=> 4-Fluorocatechol + NADH + CO2 + H+ (R08112, EC 1.3.1.25). Catalysed by dihydroxycyclohexadiene carboxylate dehydrogenase: benD.
  4-Fluorobenzoate => 4-Fluorocyclohexadiene-cis,cis-1,2-diol-1-carboxylate. 4-Fluorobenzoate + NADH + H+ + Oxygen <=> 4-Fluorocyclohexadiene-cis,cis-1,2-diol-1-carboxylate + NAD+ (R08110, EC 1.14.12.10). Catalysed by benzoate/toluate 1,2-dioxygenase subunit alpha: CLM76_07025, CLM76_07055; benzoate/toluate 1,2-dioxygenase subunit beta: benB; benzoate/toluate 1,2-dioxygenase reductase component: CLM76_07035.
  4-Fluorocyclohexadiene-cis,cis-1,2-diol-1-carboxylate => 4-Fluorocatechol. 4-Fluorocyclohexadiene-cis,cis-1,2-diol-1-carboxylate + NAD+ <=> 4-Fluorocatechol + NADH + CO2 + H+ (R08113, EC 1.3.1.25). Catalysed by dihydroxycyclohexadiene carboxylate dehydrogenase: benD.

The pathway described above: Degradation of aromatic compounds - Vreelandella venusta Y2
KEGG pathway hhh01220
Class: Pathway map

Modules complete in this genome
  Benzoate degradation, benzoate => catechol / methylbenzoate => methylcatechol (M00551)
  Catechol ortho-cleavage, catechol => 3-oxoadipate (M00568)
